One subsystem of Path2Models BMID000000141494, a genome-scale metabolic model of Geobacillus thermodenitrificans (strain NG80-2): 31 reactions and 66 genes.
The model assigns no subsystems; reactions are grouped by the KEGG pathway of their KEGG reaction, so a group may be only a fragment of its pathway. Arrows are two-way because the pipeline did not curate directions.

reaction | equation | compartment | EC | gene rule | PMID
D-fructose-1,6-bisphosphate D-glyceraldehyde-3-phosphate-lyase (glycerone-phosphate-forming) | D-fructofuranose 1,6-bisphosphate(4-) <-> D-glyceraldehyde 3-phosphate + glycerone phosphate | intracellular | 4.1.2.13 | GTNG_1805 or GTNG_3331 or MetaCyc_GIXT_1882_MONOMER or MetaCyc_GIXT_3424_MONOMER | -
ATP:D-fructose-6-phosphate 1-phosphotransferase | H(+) + D-fructofuranose 1,6-bisphosphate(4-) + ADP <-> ATP + beta-D-fructofuranose 6-phosphate(2-) | intracellular | 2.7.1.11 | GTNG_2664 or GTNG_3328 or MetaCyc_GIXT_2741_MONOMER | -
D-Fructose-1,6-bisphosphate 1-phosphohydrolase | H2O + D-fructofuranose 1,6-bisphosphate(4-) <-> beta-D-fructofuranose 6-phosphate(2-) + phosphate | intracellular | 3.1.3.11 | GTNG_3328 or GTNG_2664 or MetaCyc_GIXT_3421_MONOMER | -
D-arabino-hex-3-ulose-6-phosphate isomerase | beta-D-fructofuranose 6-phosphate(2-) <-> D-arabino-hex-3-ulose 6-phosphate(2-) | intracellular | 5.3.1.27 | GTNG_1491 or MetaCyc_GIXT_1563_MONOMER | -
D-arabino-hex-3-ulose-6-phosphate formaldehyde-lyase (D-ribulose-5-phosphate-forming) | D-ribulose 5-phosphate(2-) + formaldehyde <-> D-arabino-hex-3-ulose 6-phosphate(2-) | intracellular | 4.1.2.-, 4.1.2.43 | GTNG_1490 or MetaCyc_GIXT_1562_MONOMER | -
3-Phosphoserine:2-oxoglutarate aminotransferase | 2-oxoglutarate + O-phospho-L-serine <-> 3-phospho-hydroxypyruvate + L-glutamate | intracellular | 2.6.1.52 | GTNG_0559 or MetaCyc_GIXT_631_MONOMER | -
3-Phospho-D-glycerate:NAD+ 2-oxidoreductase | H(+) + NADH(2-) + 3-phospho-hydroxypyruvate <-> 3-phospho-D-glycerate + NAD(+) | intracellular | 1.1.1.95 | GTNG_2184 or MetaCyc_GIXT_2262_MONOMER | -
2-Phospho-D-glycerate 2,3-phosphomutase | 3-phospho-D-glycerate <-> 2-phospho-D-glycerate | intracellular | 5.4.2.1, 5.4.2.4 | GTNG_1326 or GTNG_3004 or MetaCyc_GIXT_1398_MONOMER or MetaCyc_GIXT_3099_MONOMER | -
2-phospho-D-glycerate hydro-lyase (phosphoenolpyruvate-forming) | H2O + phosphoenolpyruvate <-> 2-phospho-D-glycerate | intracellular | 4.2.1.11 | GTNG_3003 or MetaCyc_GIXT_3098_MONOMER | -
ATP:(R)-glycerate 2-phosphotransferase | H(+) + 2-phospho-D-glycerate + ADP <-> D-glycerate + ATP | intracellular | 2.7.1.165, 2.7.1.31 | MetaCyc_GIXT_3491_MONOMER | -
D-Glycerate:NAD+ 2-oxidoreductase | H(+) + NADH(2-) + 3-hydroxypyruvate <-> D-glycerate + NAD(+) | intracellular | 1.1.1.26, 1.1.1.29, 1.1.1.79, 1.1.1.81 | MetaCyc_GIXT_3010_MONOMER | -
(S)-malate:NAD+ oxidoreductase | H(+) + NADH(2-) + oxaloacetate <-> NAD(+) + (S)-malate | intracellular | 1.1.1.299, 1.1.1.37, 1.1.1.38 | GTNG_2658 or MetaCyc_GIXT_2735_MONOMER | -
(S)-Malate:CoA ligase (ADP-forming) | CoA + ATP + (S)-malate <-> (S)-malyl-CoA + ADP + phosphate | intracellular | 6.2.1.9 | MetaCyc_GIXT_1133_MONOMER | -
(3S)-3-carboxy-3-hydroxypropanoyl-CoA glyoxylate-lyase (acetyl-CoA-forming) | acetyl-CoA(4-) + glyoxylate <-> (S)-malyl-CoA | intracellular | 4.1.3.24 | - | -
Formate:NAD+ oxidoreductase | formate + NAD(+) <-> NADH(2-) + CO(2) | intracellular | 1.2.1.2 | GTNG_0464 or MetaCyc_GIXT_512_MONOMER or MetaCyc_GIXT_1652_MONOMER | -
pyruvate:ferredoxin 2-oxidoreductase (CoA-acetylating) | H(+) + CO(2) + reduced ferredoxin + acetyl-CoA(4-) <-> CoA + oxidized ferredoxin + pyruvate | intracellular | 1.2.7.-, 1.2.7.1 | GTNG_1717 or GTNG_1718 or GTNG_0617 or GTNG_0618 or GTNG_0619 or GTNG_0922 or GTNG_0923 or GTNG_0924 or GTNG_0925 or GTNG_1911 or GTNG_1912 or GTNG_2308 or GTNG_3137 or GTNG_3138 or GTNG_3139 or MetaCyc_GIXT_1225_MONOMER or MetaCyc_GIXT_1797_MONOMER or MetaCyc_GIXT_1798_MONOMER | -
ATP:pyruvate,water phosphotransferase | H2O + pyruvate + ATP <-> 2 H(+) + AMP + phosphoenolpyruvate + phosphate | intracellular | 2.7.9.2 | GTNG_2663 or GTNG_2971 | -
phosphate:oxaloacetate carboxy-lyase (adding phosphate;phosphoenolpyruvate-forming) | H(+) + oxaloacetate + phosphate <-> CO(2) + H2O + phosphoenolpyruvate | intracellular | 4.1.1.31 | GTNG_2751 | -
formate:NADP+ oxidoreductase | formate + NADP(+) <-> CO(2) + NADPH | intracellular | 1.2.1.2, 1.2.1.43 | GTNG_0464 or MetaCyc_GIXT_512_MONOMER or MetaCyc_GIXT_1652_MONOMER | -
methanol:NAD+ oxidoreductase | H(+) + NADH(2-) + formaldehyde <-> methanol + NAD(+) | intracellular | 1.1.1.244 | GTNG_1561 | -
Methanol:oxygen oxidereductase | hydrogen peroxide + formaldehyde <-> methanol + dioxygen | intracellular | 1.1.3.13 | GTNG_1561 | -
methanol:ferricytochrome-c oxidoreductase | 2 H(+) + 2 ferrocytochrome c + formaldehyde <-> methanol + 2 ferricytochrome c | intracellular | 1.1.2.7 | GTNG_1561 | -
acetyl-CoA:phosphate acetyltransferase | CoA + acetyl phosphate(2-) <-> acetyl-CoA(4-) + phosphate | intracellular | 2.3.1.8 | GTNG_3361 or MetaCyc_GIXT_3453_MONOMER | -
Acetate:CoA ligase (AMP-forming) | diphosphate(3-) + AMP + acetyl-CoA(4-) <-> CoA + acetate + ATP | intracellular | 6.2.1.1 | GTNG_2686 or GTNG_2696 or GTNG_2711 or MetaCyc_GIXT_2773_MONOMER or MetaCyc_GIXT_1402_MONOMER or MetaCyc_GIXT_2788_MONOMER | -
ATP:acetate phosphotransferase | acetyl phosphate(2-) + ADP <-> acetate + ATP | intracellular | 2.7.2.1, 2.7.2.15 | GTNG_2688 or MetaCyc_GIXT_2765_MONOMER | -
(R)-2-phospho-3-sulfolactate phosphohydrolase | (2R)-2-O-phosphonato-3-sulfonatolactate(4-) + H2O <-> (R)-3-sulfolactate + phosphate | intracellular | 3.1.3.71 | GTNG_0895 | -
S-(hydroxymethyl)glutathione synthase | formaldehyde + glutathione <-> S-(hydroxymethyl)glutathione(1-) | intracellular | 4.4.1.22 | - | -
O-phospho-L-serine phosphohydrolase | H2O + O-phospho-L-serine <-> L-serine + phosphate | intracellular | 3.1.3.2, 3.1.3.26, 3.1.3.3, 3.1.3.8 | - | -
5,10-Methylenetetrahydrofolate:glycine hydroxymethyltransferase | (6R)-5,10-methylenetetrahydrofolate + H2O + glycine <-> L-serine + (6S)-5,6,7,8-tetrahydrofolate | intracellular | 2.1.2.1 | GTNG_3314 or GTNG_2364 or MetaCyc_GIXT_3407_MONOMER | -
5,10-methylenetetrahydromethanopterin:glycine hydroxymethyltransferase | H2O + glycine + 5,10-methylenetetrahydromethanopterin(3-) <-> L-serine + 5,6,7,8-tetrahydromethanopterin(3-) | intracellular | 2.1.2.-, 2.1.2.1 | GTNG_3314 | -
L-Serine:glyoxylate aminotransferase | L-serine + glyoxylate <-> glycine + 3-hydroxypyruvate | intracellular | 2.6.1.45 | GTNG_3314 | -

Subsystem: Methane metabolism